# Biosynthesis of secondary metabolites - Salimicrobium jeotgali (part 1 of 2)
KEGG pathway sje01110
Organism: Salimicrobium jeotgali (Prokaryotes > Bacteria > Bacilli > Salimicrobium)
Genes are placed on KEGG's reference pathway by orthology. The organism may not use every step.
Class: Pathway map

[Valine/isoleucine biosynthesis, pyruvate => valine / 2-oxobutanoate => isoleucine (module M00019, complete in this genome)]
(1) Pyruvate <=> (S)-2-Acetolactate. (S)-2-Acetolactate + CO2 <=> 2 Pyruvate (R00226, EC 2.2.1.6). Catalysed by acetolactate synthase I/II/III large subunit: AAV35_002825, AAV35_008010; acetolactate synthase I/III small subunit: AAV35_008005.
(2) (S)-2-Acetolactate <=> 3-Hydroxy-3-methyl-2-oxobutanoic acid (R05071, EC 1.1.1.86). Catalysed by ketol-acid reductoisomerase: AAV35_008000.
(3) 3-Hydroxy-3-methyl-2-oxobutanoic acid <=> (R)-2,3-Dihydroxy-3-methylbutanoate. (R)-2,3-Dihydroxy-3-methylbutanoate + NADP+ <=> 3-Hydroxy-3-methyl-2-oxobutanoic acid + NADPH + H+ (R04440, EC 1.1.1.86). Catalysed by ketol-acid reductoisomerase: AAV35_008000.
- Alternative to steps 2-3: (S)-2-Acetolactate => (R)-2,3-Dihydroxy-3-methylbutanoate. (R)-2,3-Dihydroxy-3-methylbutanoate + NADP+ <=> (S)-2-Acetolactate + NADPH + H+ (R04439, EC 1.1.1.86). Catalysed by ketol-acid reductoisomerase: AAV35_008000.
(4) (R)-2,3-Dihydroxy-3-methylbutanoate <=> 3-Methyl-2-oxobutanoic acid. (R)-2,3-Dihydroxy-3-methylbutanoate <=> 3-Methyl-2-oxobutanoic acid + H2O (R04441, EC 4.2.1.9). Catalysed by dihydroxy-acid dehydratase: AAV35_003590.
(5) 3-Methyl-2-oxobutanoic acid <=> L-Valine. L-Valine + 2-Oxoglutarate <=> 3-Methyl-2-oxobutanoic acid + L-Glutamate (R01214, EC 2.6.1.42). Catalysed by branched-chain amino acid aminotransferase: AAV35_008015, AAV35_008060.
(6) New starting compound: 2-Oxobutanoate <=> (S)-2-Aceto-2-hydroxybutanoate. Pyruvate + 2-Oxobutanoate <=> (S)-2-Aceto-2-hydroxybutanoate + CO2 (R08648, EC 2.2.1.6). Catalysed by acetolactate synthase I/II/III large subunit: AAV35_002825, AAV35_008010; acetolactate synthase I/III small subunit: AAV35_008005.
(7) (S)-2-Aceto-2-hydroxybutanoate <=> (R)-3-Hydroxy-3-methyl-2-oxopentanoate (R05069, EC 1.1.1.86). Catalysed by ketol-acid reductoisomerase: AAV35_008000.
(8) (R)-3-Hydroxy-3-methyl-2-oxopentanoate <=> (R)-2,3-Dihydroxy-3-methylpentanoate. (R)-2,3-Dihydroxy-3-methylpentanoate + NADP+ <=> (R)-3-Hydroxy-3-methyl-2-oxopentanoate + NADPH + H+ (R05068, EC 1.1.1.86). Catalysed by ketol-acid reductoisomerase: AAV35_008000.
(9) (R)-2,3-Dihydroxy-3-methylpentanoate <=> (S)-3-Methyl-2-oxopentanoic acid. (R)-2,3-Dihydroxy-3-methylpentanoate <=> (S)-3-Methyl-2-oxopentanoic acid + H2O (R05070, EC 4.2.1.9). Catalysed by dihydroxy-acid dehydratase: AAV35_003590.
(10) (S)-3-Methyl-2-oxopentanoic acid <=> L-Isoleucine. L-Isoleucine + 2-Oxoglutarate <=> (S)-3-Methyl-2-oxopentanoic acid + L-Glutamate (R02199, EC 2.6.1.42). Catalysed by branched-chain amino acid aminotransferase: AAV35_008015, AAV35_008060.

[Histidine biosynthesis, PRPP => histidine (module M00026, complete in this genome)]
(1) 5-Phospho-alpha-D-ribose 1-diphosphate <=> 1-(5-Phospho-D-ribosyl)-ATP. 1-(5-Phospho-D-ribosyl)-ATP + Diphosphate <=> ATP + 5-Phospho-alpha-D-ribose 1-diphosphate (R01071, EC 2.4.2.17). Catalysed by ATP phosphoribosyltransferase: AAV35_003415; ATP phosphoribosyltransferase regulatory subunit: AAV35_003410.
(2) 1-(5-Phospho-D-ribosyl)-ATP <=> Phosphoribosyl-AMP. 1-(5-Phospho-D-ribosyl)-ATP + H2O <=> Phosphoribosyl-AMP + Diphosphate (R04035, EC 3.6.1.31). Catalysed by phosphoribosyl-AMP cyclohydrolase / phosphoribosyl-ATP pyrophosphohydrolase: AAV35_003445.
(3) Phosphoribosyl-AMP <=> 5-(5-Phospho-D-ribosylaminoformimino)-1-(5-phosphoribosyl)-imidazole-4-carboxamide. Phosphoribosyl-AMP + H2O <=> 5-(5-Phospho-D-ribosylaminoformimino)-1-(5-phosphoribosyl)-imidazole-4-carboxamide (R04037, EC 3.5.4.19). Catalysed by phosphoribosyl-AMP cyclohydrolase / phosphoribosyl-ATP pyrophosphohydrolase: AAV35_003445.
(4) 5-(5-Phospho-D-ribosylaminoformimino)-1-(5-phosphoribosyl)-imidazole-4-carboxamide <=> N-(5'-Phospho-D-1'-ribulosylformimino)-5-amino-1-(5''-phospho-D-ribosyl)-4-imidazolecarboxamide (R04640, EC 5.3.1.16). Catalysed by phosphoribosylformimino-5-aminoimidazole carboxamide ribotide isomerase: AAV35_003435.
(5) N-(5'-Phospho-D-1'-ribulosylformimino)-5-amino-1-(5''-phospho-D-ribosyl)-4-imidazolecarboxamide <=> D-erythro-1-(Imidazol-4-yl)glycerol 3-phosphate. N-(5'-Phospho-D-1'-ribulosylformimino)-5-amino-1-(5''-phospho-D-ribosyl)-4-imidazolecarboxamide + L-Glutamine <=> D-erythro-1-(Imidazol-4-yl)glycerol 3-phosphate + 1-(5'-Phosphoribosyl)-5-amino-4-imidazolecarboxamide + L-Glutamate (R04558, EC 4.3.2.10). Catalysed by imidazole glycerol-phosphate synthase subunit HisF: AAV35_003440; imidazole glycerol-phosphate synthase subunit HisH: AAV35_003430.
(6) D-erythro-1-(Imidazol-4-yl)glycerol 3-phosphate <=> 3-(Imidazol-4-yl)-2-oxopropyl phosphate. D-erythro-1-(Imidazol-4-yl)glycerol 3-phosphate <=> 3-(Imidazol-4-yl)-2-oxopropyl phosphate + H2O (R03457, EC 4.2.1.19). Catalysed by imidazoleglycerol-phosphate dehydratase: AAV35_003425.
(7) 3-(Imidazol-4-yl)-2-oxopropyl phosphate <=> L-Histidinol phosphate. L-Histidinol phosphate + 2-Oxoglutarate <=> 3-(Imidazol-4-yl)-2-oxopropyl phosphate + L-Glutamate (R03243, EC 2.6.1.9). Catalysed by histidinol-phosphate aminotransferase: AAV35_006150.
(8) L-Histidinol phosphate <=> L-Histidinol. L-Histidinol phosphate + H2O <=> L-Histidinol + Orthophosphate (R03013, EC 3.1.3.15). Catalysed by histidinol-phosphatase (PHP family): AAV35_000180, AAV35_004545.
(9) L-Histidinol <=> L-Histidinal. L-Histidinol + NAD+ <=> L-Histidinal + NADH + H+ (R03012, EC 1.1.1.23). Catalysed by histidinol dehydrogenase: AAV35_003420.
(10) L-Histidinal <=> L-Histidine. L-Histidinal + H2O + NAD+ <=> L-Histidine + NADH + H+ (R01163, EC 1.1.1.23). Catalysed by histidinol dehydrogenase: AAV35_003420.

[Riboflavin biosynthesis, plants and bacteria, GTP => riboflavin/FMN/FAD (module M00125, complete in this genome)]
(1) GTP <=> 2,5-Diamino-6-(5-phospho-D-ribosylamino)pyrimidin-4(3H)-one. GTP + 4 H2O <=> Formate + 2,5-Diamino-6-(5-phospho-D-ribosylamino)pyrimidin-4(3H)-one + 2 Orthophosphate (R00425, EC 3.5.4.25). Catalysed by 3,4-dihydroxy 2-butanone 4-phosphate synthase / GTP cyclohydrolase II: AAV35_001970.
(2) 2,5-Diamino-6-(5-phospho-D-ribosylamino)pyrimidin-4(3H)-one <=> 5-Amino-6-(5'-phosphoribosylamino)uracil. 2,5-Diamino-6-(5-phospho-D-ribosylamino)pyrimidin-4(3H)-one + H2O <=> 5-Amino-6-(5'-phosphoribosylamino)uracil + Ammonia (R03459, EC 3.5.4.26). Catalysed by diaminohydroxyphosphoribosylaminopyrimidine deaminase / 5-amino-6-(5-phosphoribosylamino)uracil reductase: AAV35_001960.
(3) 5-Amino-6-(5'-phosphoribosylamino)uracil <=> 5-Amino-6-(5'-phospho-D-ribitylamino)uracil. 5-Amino-6-(5'-phospho-D-ribitylamino)uracil + NADP+ <=> 5-Amino-6-(5'-phosphoribosylamino)uracil + NADPH + H+ (R03458, EC 1.1.1.193). Catalysed by diaminohydroxyphosphoribosylaminopyrimidine deaminase / 5-amino-6-(5-phosphoribosylamino)uracil reductase: AAV35_001960.
(4) 5-Amino-6-(5'-phospho-D-ribitylamino)uracil <=> 5-Amino-6-(1-D-ribitylamino)uracil. 5-Amino-6-(5'-phospho-D-ribitylamino)uracil + H2O <=> 5-Amino-6-(1-D-ribitylamino)uracil + Orthophosphate (R07280, EC 3.1.3.104). Catalysed by 5-amino-6-(5-phospho-D-ribitylamino)uracil phosphatase: AAV35_001515, AAV35_009285.
(5) New starting compound: D-Ribulose 5-phosphate <=> L-3,4-Dihydroxybutan-2-one 4-phosphate. D-Ribulose 5-phosphate <=> L-3,4-Dihydroxybutan-2-one 4-phosphate + Formate (R07281, EC 4.1.99.12). Catalysed by 3,4-dihydroxy 2-butanone 4-phosphate synthase / GTP cyclohydrolase II: AAV35_001970.
(6) 5-Amino-6-(1-D-ribitylamino)uracil + L-3,4-Dihydroxybutan-2-one 4-phosphate <=> 6,7-Dimethyl-8-(D-ribityl)lumazine. 5-Amino-6-(1-D-ribitylamino)uracil + L-3,4-Dihydroxybutan-2-one 4-phosphate <=> 6,7-Dimethyl-8-(D-ribityl)lumazine + 2 H2O + Orthophosphate (R04457, EC 2.5.1.78). Catalysed by 6,7-dimethyl-8-ribityllumazine synthase: AAV35_001975.
(7) 6,7-Dimethyl-8-(D-ribityl)lumazine <=> Riboflavin. 2 6,7-Dimethyl-8-(D-ribityl)lumazine <=> Riboflavin + 5-Amino-6-(1-D-ribitylamino)uracil (R00066, EC 2.5.1.9). Catalysed by riboflavin synthase: AAV35_001965.
(8) Riboflavin <=> FMN. ATP + Riboflavin <=> ADP + FMN (R00549, EC 2.7.1.26). Catalysed by riboflavin kinase / FMN adenylyltransferase: AAV35_006870, AAV35_012160.
(9) FMN <=> FAD. ATP + FMN <=> Diphosphate + FAD (R00161, EC 2.7.7.2). Catalysed by riboflavin kinase / FMN adenylyltransferase: AAV35_006870, AAV35_012160.

[Menaquinone biosynthesis, chorismate (+ polyprenyl-PP) => menaquinol (module M00116, complete in this genome)]
(1) Chorismate <=> Isochorismate (R01717, EC 5.4.4.2). Catalysed by menaquinone-specific isochorismate synthase: AAV35_004050.
(2) Isochorismate <=> 2-Succinyl-5-enolpyruvyl-6-hydroxy-3-cyclohexene-1-carboxylate. Isochorismate + 2-Oxoglutarate <=> 2-Succinyl-5-enolpyruvyl-6-hydroxy-3-cyclohexene-1-carboxylate + CO2 (R08165, EC 2.2.1.9). Catalysed by 2-succinyl-5-enolpyruvyl-6-hydroxy-3-cyclohexene-1-carboxylate synthase: AAV35_004055.
(3) 2-Succinyl-5-enolpyruvyl-6-hydroxy-3-cyclohexene-1-carboxylate <=> (1R,6R)-6-Hydroxy-2-succinylcyclohexa-2,4-diene-1-carboxylate. 2-Succinyl-5-enolpyruvyl-6-hydroxy-3-cyclohexene-1-carboxylate <=> (1R,6R)-6-Hydroxy-2-succinylcyclohexa-2,4-diene-1-carboxylate + Pyruvate (R08166, EC 4.2.99.20). Catalysed by 2-succinyl-6-hydroxy-2,4-cyclohexadiene-1-carboxylate synthase: AAV35_004060.
(4) (1R,6R)-6-Hydroxy-2-succinylcyclohexa-2,4-diene-1-carboxylate <=> 2-Succinylbenzoate. 2-Succinylbenzoate + H2O <=> (1R,6R)-6-Hydroxy-2-succinylcyclohexa-2,4-diene-1-carboxylate (R04031, EC 4.2.1.113). Catalysed by o-succinylbenzoate synthase: AAV35_004075.
(5) 2-Succinylbenzoate <=> 2-Succinylbenzoyl-CoA. ATP + 2-Succinylbenzoate + CoA <=> AMP + Diphosphate + 2-Succinylbenzoyl-CoA (R04030, EC 6.2.1.26). Catalysed by o-succinylbenzoate---CoA ligase: AAV35_004070.
(6) 2-Succinylbenzoyl-CoA <=> 1,4-Dihydroxy-2-naphthoyl-CoA. 2-Succinylbenzoyl-CoA <=> 1,4-Dihydroxy-2-naphthoyl-CoA + H2O (R07263, EC 4.1.3.36). Catalysed by naphthoate synthase: AAV35_004065.
(7) 1,4-Dihydroxy-2-naphthoyl-CoA <=> 1,4-Dihydroxy-2-naphthoate. 1,4-Dihydroxy-2-naphthoyl-CoA + H2O <=> 1,4-Dihydroxy-2-naphthoate + CoA (R07262, EC 3.1.2.28). Catalysed by 1,4-dihydroxy-2-naphthoyl-CoA hydrolase: AAV35_004040.
(8) 1,4-Dihydroxy-2-naphthoate + all-trans-Polyprenyl diphosphate <=> Demethylmenaquinol. all-trans-Polyprenyl diphosphate + 1,4-Dihydroxy-2-naphthoate <=> Demethylmenaquinol + Diphosphate + CO2 (R10757, EC 2.5.1.74). Catalysed by 1,4-dihydroxy-2-naphthoate polyprenyltransferase: AAV35_004045, AAV35_009000.
(9) Demethylmenaquinol <=> Menaquinol. Demethylmenaquinol + S-Adenosyl-L-methionine <=> Menaquinol + S-Adenosyl-L-homocysteine (R09736, EC 2.1.1.163). Catalysed by demethylmenaquinone methyltransferase / 2-methoxy-6-polyprenyl-1,4-benzoquinol methylase: AAV35_006120.

[C5 isoprenoid biosynthesis, non-mevalonate pathway (module M00096, complete in this genome)]
(1) D-Glyceraldehyde 3-phosphate + Pyruvate <=> 1-Deoxy-D-xylulose 5-phosphate. Pyruvate + D-Glyceraldehyde 3-phosphate <=> 1-Deoxy-D-xylulose 5-phosphate + CO2 (R05636, EC 2.2.1.7). Catalysed by 1-deoxy-D-xylulose-5-phosphate synthase: AAV35_005745.
(2) 1-Deoxy-D-xylulose 5-phosphate <=> 2-C-Methyl-D-erythritol 4-phosphate. 2-C-Methyl-D-erythritol 4-phosphate + NADP+ <=> 1-Deoxy-D-xylulose 5-phosphate + NADPH + H+ (R05688, EC 1.1.1.267). Catalysed by 1-deoxy-D-xylulose-5-phosphate reductoisomerase: AAV35_006930.
(3) 2-C-Methyl-D-erythritol 4-phosphate <=> 4-(Cytidine 5'-diphospho)-2-C-methyl-D-erythritol. 2-C-Methyl-D-erythritol 4-phosphate + CTP <=> 4-(Cytidine 5'-diphospho)-2-C-methyl-D-erythritol + Diphosphate (R05633, EC 2.7.7.60). Catalysed by 2-C-methyl-D-erythritol 4-phosphate cytidylyltransferase: AAV35_013200.
(4) 4-(Cytidine 5'-diphospho)-2-C-methyl-D-erythritol <=> 2-Phospho-4-(cytidine 5'-diphospho)-2-C-methyl-D-erythritol. 4-(Cytidine 5'-diphospho)-2-C-methyl-D-erythritol + ATP <=> 2-Phospho-4-(cytidine 5'-diphospho)-2-C-methyl-D-erythritol + ADP (R05634, EC 2.7.1.148). Catalysed by 4-diphosphocytidyl-2-C-methyl-D-erythritol kinase: AAV35_013445.
(5) 2-Phospho-4-(cytidine 5'-diphospho)-2-C-methyl-D-erythritol <=> 2-C-Methyl-D-erythritol 2,4-cyclodiphosphate. 2-Phospho-4-(cytidine 5'-diphospho)-2-C-methyl-D-erythritol <=> 2-C-Methyl-D-erythritol 2,4-cyclodiphosphate + CMP (R05637, EC 4.6.1.12). Catalysed by 2-C-methyl-D-erythritol 2,4-cyclodiphosphate synthase: AAV35_013195.
(6) 2-C-Methyl-D-erythritol 2,4-cyclodiphosphate <=> 1-Hydroxy-2-methyl-2-butenyl 4-diphosphate. 2-C-Methyl-D-erythritol 2,4-cyclodiphosphate + 2 Reduced ferredoxin <=> 1-Hydroxy-2-methyl-2-butenyl 4-diphosphate + H2O + 2 Oxidized ferredoxin (R08689, EC 1.17.7.1). Catalysed by (E)-4-hydroxy-3-methylbut-2-enyl-diphosphate synthase: AAV35_005525. Alternatively: 1-Hydroxy-2-methyl-2-butenyl 4-diphosphate + H2O + Oxidized flavodoxin <=> 2-C-Methyl-D-erythritol 2,4-cyclodiphosphate + Reduced flavodoxin (R10859, EC 1.17.7.3). Catalysed by (E)-4-hydroxy-3-methylbut-2-enyl-diphosphate synthase: AAV35_005525.
(7) 1-Hydroxy-2-methyl-2-butenyl 4-diphosphate <=> Isopentenyl diphosphate. 1-Hydroxy-2-methyl-2-butenyl 4-diphosphate + 2 Reduced ferredoxin + 2 H+ <=> Isopentenyl diphosphate + 2 Oxidized ferredoxin + H2O (R05884, EC 1.17.7.4). Catalysed by 4-hydroxy-3-methylbut-2-en-1-yl diphosphate reductase: AAV35_005510.
(8) Isopentenyl diphosphate <=> Dimethylallyl diphosphate (R01123, EC 5.3.3.2). Catalysed by isopentenyl-diphosphate Delta-isomerase: AAV35_006080.

[Shikimate pathway, phosphoenolpyruvate + erythrose-4P => chorismate (module M00022, complete in this genome)]
(1) Phosphoenolpyruvate + D-Erythrose 4-phosphate <=> 2-Dehydro-3-deoxy-D-arabino-heptonate 7-phosphate. Phosphoenolpyruvate + D-Erythrose 4-phosphate + H2O <=> 2-Dehydro-3-deoxy-D-arabino-heptonate 7-phosphate + Orthophosphate (R01826, EC 2.5.1.54). Catalysed by 3-deoxy-7-phosphoheptulonate synthase / chorismate mutase: AAV35_004280.
(2) 2-Dehydro-3-deoxy-D-arabino-heptonate 7-phosphate <=> 3-Dehydroquinate. 2-Dehydro-3-deoxy-D-arabino-heptonate 7-phosphate <=> 3-Dehydroquinate + Orthophosphate (R03083, EC 4.2.3.4). Catalysed by 3-dehydroquinate synthase: AAV35_006140.
(3) 3-Dehydroquinate <=> 3-Dehydroshikimate. 3-Dehydroquinate <=> 3-Dehydroshikimate + H2O (R03084, EC 4.2.1.10). Catalysed by 3-dehydroquinate dehydratase I: AAV35_000095.
(4) 3-Dehydroshikimate <=> Shikimate. Shikimate + NADP+ <=> 3-Dehydroshikimate + NADPH + H+ (R02413, EC 1.1.1.25). Catalysed by shikimate dehydrogenase: AAV35_005300.
(5) Shikimate <=> Shikimate 3-phosphate. ATP + Shikimate <=> ADP + Shikimate 3-phosphate (R02412, EC 2.7.1.71). Catalysed by shikimate kinase: AAV35_000090.
(6) Shikimate 3-phosphate <=> 5-O-(1-Carboxyvinyl)-3-phosphoshikimate. Phosphoenolpyruvate + Shikimate 3-phosphate <=> Orthophosphate + 5-O-(1-Carboxyvinyl)-3-phosphoshikimate (R03460, EC 2.5.1.19). Catalysed by 3-phosphoshikimate 1-carboxyvinyltransferase: AAV35_006160.
(7) 5-O-(1-Carboxyvinyl)-3-phosphoshikimate <=> Chorismate. 5-O-(1-Carboxyvinyl)-3-phosphoshikimate <=> Chorismate + Orthophosphate (R01714, EC 4.2.3.5). Catalysed by chorismate synthase: AAV35_006135.

[Glyoxylate cycle (module M00012, complete in this genome)]
(1) Acetyl-CoA + Oxaloacetate <=> Citrate. Citrate + CoA <=> Acetyl-CoA + H2O + Oxaloacetate (R00351, EC 2.3.3.1, 2.3.3.5). Catalysed by citrate synthase: AAV35_003765; 2-methylcitrate synthase: AAV35_004680.
(2) Citrate <=> cis-Aconitate. Citrate <=> cis-Aconitate + H2O (R01325, EC 4.2.1.3). Catalysed by aconitate hydratase A / 2-methylisocitrate dehydratase: AAV35_001650, AAV35_006655.
(3) cis-Aconitate <=> Isocitrate. Isocitrate <=> cis-Aconitate + H2O (R01900, EC 4.2.1.3). Catalysed by aconitate hydratase A / 2-methylisocitrate dehydratase: AAV35_001650, AAV35_006655.
(4) Isocitrate <=> Glyoxylate. Isocitrate <=> Succinate + Glyoxylate (R00479, EC 4.1.3.1). Catalysed by isocitrate/methylisocitrate lyase: AAV35_007955.
(5) Acetyl-CoA + Glyoxylate <=> (S)-Malate. (S)-Malate + CoA <=> Acetyl-CoA + H2O + Glyoxylate (R00472, EC 2.3.3.9). Catalysed by malate synthase: AAV35_007950.
(6) (S)-Malate <=> Oxaloacetate. (S)-Malate + NAD+ <=> Oxaloacetate + NADH + H+ (R00342, EC 1.1.1.37). Catalysed by malate dehydrogenase: AAV35_004690.

[Threonine biosynthesis, aspartate => homoserine => threonine (module M00018, complete in this genome)]
(1) L-Aspartate <=> 4-Phospho-L-aspartate. ATP + L-Aspartate <=> ADP + 4-Phospho-L-aspartate (R00480, EC 2.7.2.4). Catalysed by aspartate kinase: AAV35_005775, AAV35_006850.
(2) 4-Phospho-L-aspartate <=> L-Aspartate 4-semialdehyde. L-Aspartate 4-semialdehyde + Orthophosphate + NADP+ <=> 4-Phospho-L-aspartate + NADPH + H+ (R02291, EC 1.2.1.11). Catalysed by aspartate-semialdehyde dehydrogenase: AAV35_006855.
(3) L-Aspartate 4-semialdehyde <=> L-Homoserine. L-Homoserine + NAD+ <=> L-Aspartate 4-semialdehyde + NADH + H+ (R01773, EC 1.1.1.3). Catalysed by homoserine dehydrogenase: AAV35_003135, AAV35_007855. Alternatively: L-Homoserine + NADP+ <=> L-Aspartate 4-semialdehyde + NADPH + H+ (R01775, EC 1.1.1.3). Catalysed by homoserine dehydrogenase: AAV35_003135, AAV35_007855.
(4) L-Homoserine <=> O-Phospho-L-homoserine. ATP + L-Homoserine <=> ADP + O-Phospho-L-homoserine (R01771, EC 2.7.1.39). Catalysed by homoserine kinase: AAV35_003125.
(5) O-Phospho-L-homoserine <=> L-Threonine. O-Phospho-L-homoserine + H2O <=> L-Threonine + Orthophosphate (R01466, EC 4.2.3.1). Catalysed by threonine synthase: AAV35_003130.

[Leucine biosynthesis, 2-oxoisovalerate => 2-oxoisocaproate (module M00432, complete in this genome)]
(1) 3-Methyl-2-oxobutanoic acid + Acetyl-CoA <=> alpha-Isopropylmalate. alpha-Isopropylmalate + CoA <=> Acetyl-CoA + 3-Methyl-2-oxobutanoic acid + H2O (R01213, EC 2.3.3.13). Catalysed by 2-isopropylmalate synthase: AAV35_007995.
(2) alpha-Isopropylmalate <=> (2R,3S)-3-Isopropylmalate. alpha-Isopropylmalate <=> 2-Isopropylmaleate + H2O (R03968, EC 4.2.1.33). Catalysed by 3-isopropylmalate/(R)-2-methylmalate dehydratase large subunit: AAV35_007985; 3-isopropylmalate/(R)-2-methylmalate dehydratase small subunit: AAV35_007980. Then: (2R,3S)-3-Isopropylmalate <=> 2-Isopropylmaleate + H2O (R04001, EC 4.2.1.33). Catalysed by 3-isopropylmalate/(R)-2-methylmalate dehydratase large subunit: AAV35_007985; 3-isopropylmalate/(R)-2-methylmalate dehydratase small subunit: AAV35_007980.
(3) (2R,3S)-3-Isopropylmalate => 4-Methyl-2-oxopentanoate. (2R,3S)-3-Isopropylmalate + NAD+ <=> (2S)-2-Isopropyl-3-oxosuccinate + NADH + H+ (R04426, EC 1.1.1.85). Catalysed by 3-isopropylmalate dehydrogenase: AAV35_007990. Then: 4-Methyl-2-oxopentanoate + CO2 <=> (2S)-2-Isopropyl-3-oxosuccinate (R01652). Non-enzymatic.

[C10-C20 isoprenoid biosynthesis, bacteria (module M00364, complete in this genome)]
(1) Dimethylallyl diphosphate + Isopentenyl diphosphate <=> Geranyl diphosphate. Dimethylallyl diphosphate + Isopentenyl diphosphate <=> Diphosphate + Geranyl diphosphate (R01658, EC 2.5.1.1). Catalysed by geranylgeranyl diphosphate synthase, type II: AAV35_005735.
(2) Geranyl diphosphate + Isopentenyl diphosphate <=> trans,trans-Farnesyl diphosphate. Geranyl diphosphate + Isopentenyl diphosphate <=> Diphosphate + trans,trans-Farnesyl diphosphate (R02003, EC 2.5.1.10). Catalysed by geranylgeranyl diphosphate synthase, type II: AAV35_005735.
(3) trans,trans-Farnesyl diphosphate + Isopentenyl diphosphate <=> Geranylgeranyl diphosphate. trans,trans-Farnesyl diphosphate + Isopentenyl diphosphate <=> Diphosphate + Geranylgeranyl diphosphate (R02061, EC 2.5.1.29). Catalysed by geranylgeranyl diphosphate synthase, type II: AAV35_005735.

[Heme biosynthesis, plants and bacteria, glutamate => heme (module M00121, partly present)]
(1) L-Glutamate <=> L-Glutamyl-tRNA(Glu). Reaction R05578. No gene is listed for this step.
(2) L-Glutamyl-tRNA(Glu) <=> (S)-4-Amino-5-oxopentanoate. L-Glutamyl-tRNA(Glu) + NADPH + H+ <=> (S)-4-Amino-5-oxopentanoate + tRNA(Glu) + NADP+ (R04109, EC 1.2.1.70). Catalysed by glutamyl-tRNA reductase: AAV35_005005.
(3) (S)-4-Amino-5-oxopentanoate <=> 5-Aminolevulinate. 5-Aminolevulinate <=> (S)-4-Amino-5-oxopentanoate (R02272, EC 5.4.3.8). Catalysed by glutamate-1-semialdehyde 2,1-aminomutase: AAV35_005030, AAV35_009965.
(4) 5-Aminolevulinate <=> Porphobilinogen. 2 5-Aminolevulinate <=> Porphobilinogen + 2 H2O (R00036, EC 4.2.1.24). Catalysed by porphobilinogen synthase: AAV35_005025.
(5) Porphobilinogen <=> Hydroxymethylbilane. 4 Porphobilinogen + H2O <=> Hydroxymethylbilane + 4 Ammonia (R00084, EC 2.5.1.61). Catalysed by hydroxymethylbilane synthase: AAV35_005015.
(6) Hydroxymethylbilane <=> Uroporphyrinogen III. Hydroxymethylbilane <=> Uroporphyrinogen III + H2O (R03165, EC 4.2.1.75). Catalysed by uroporphyrinogen-III synthase: AAV35_005020.
(7) Uroporphyrinogen III <=> Coproporphyrinogen III. Uroporphyrinogen III <=> Coproporphyrinogen III + 4 CO2 (R03197, EC 4.1.1.37). Catalysed by uroporphyrinogen decarboxylase: AAV35_009420.
(8) Coproporphyrinogen III <=> Protoporphyrinogen IX. Reaction R03220 or R06895. No gene is listed for this step.
(9) Protoporphyrinogen IX <=> Protoporphyrin. Protoporphyrinogen IX + 3 Oxygen <=> Protoporphyrin + 3 Hydrogen peroxide (R03222, EC 1.3.3.4). Catalysed by protoporphyrinogen/coproporphyrinogen III oxidase: AAV35_009410.
(10) Protoporphyrin <=> Heme. Protoporphyrin + Fe2+ <=> Heme + 2 H+ (R00310, EC 4.98.1.1). Catalysed by protoporphyrin/coproporphyrin ferrochelatase: AAV35_009415.

[Lysine biosynthesis, DAP aminotransferase pathway, aspartate => lysine (module M00527, partly present)]
(1) L-Aspartate <=> 4-Phospho-L-aspartate. Reaction R00480 (AAV35_005775, AAV35_006850), as in step 1 of module M00018.
(2) 4-Phospho-L-aspartate <=> L-Aspartate 4-semialdehyde. Reaction R02291 (AAV35_006855), as in step 2 of module M00018.
(3) L-Aspartate 4-semialdehyde <=> (2S,4S)-4-Hydroxy-2,3,4,5-tetrahydrodipicolinate. L-Aspartate 4-semialdehyde + Pyruvate <=> (2S,4S)-4-Hydroxy-2,3,4,5-tetrahydrodipicolinate + H2O (R10147, EC 4.3.3.7). Catalysed by 4-hydroxy-tetrahydrodipicolinate synthase: AAV35_006845, AAV35_009045.
(4) (2S,4S)-4-Hydroxy-2,3,4,5-tetrahydrodipicolinate <=> 2,3,4,5-Tetrahydrodipicolinate. 2,3,4,5-Tetrahydrodipicolinate + NAD+ + H2O <=> (2S,4S)-4-Hydroxy-2,3,4,5-tetrahydrodipicolinate + NADH + H+ (R04198, EC 1.17.1.8). Catalysed by 4-hydroxy-tetrahydrodipicolinate reductase: AAV35_006210. Alternatively: 2,3,4,5-Tetrahydrodipicolinate + NADP+ + H2O <=> (2S,4S)-4-Hydroxy-2,3,4,5-tetrahydrodipicolinate + NADPH + H+ (R04199, EC 1.17.1.8). Catalysed by 4-hydroxy-tetrahydrodipicolinate reductase: AAV35_006210.
(5) 2,3,4,5-Tetrahydrodipicolinate <=> LL-2,6-Diaminoheptanedioate. Reaction R07613. No gene is listed for this step.
(6) LL-2,6-Diaminoheptanedioate <=> meso-2,6-Diaminoheptanedioate (R02735, EC 5.1.1.7). Catalysed by diaminopimelate epimerase: AAV35_007965.
(7) meso-2,6-Diaminoheptanedioate <=> L-Lysine. meso-2,6-Diaminoheptanedioate <=> L-Lysine + CO2 (R00451, EC 4.1.1.20). Catalysed by diaminopimelate decarboxylase: AAV35_005940.

[Tryptophan biosynthesis, chorismate => tryptophan (module M00023, partly present)]
(1) Chorismate <=> Anthranilate. Chorismate + Ammonia <=> Anthranilate + Pyruvate + H2O (R00985, EC 4.1.3.27). Catalysed by anthranilate synthase component I: AAV35_010115. Alternatively: Chorismate + L-Glutamine <=> Anthranilate + Pyruvate + L-Glutamate (R00986, EC 4.1.3.27). Catalysed by anthranilate synthase component I: AAV35_010115.
(2) Anthranilate <=> N-(5-Phospho-D-ribosyl)anthranilate. N-(5-Phospho-D-ribosyl)anthranilate + Diphosphate <=> Anthranilate + 5-Phospho-alpha-D-ribose 1-diphosphate (R01073, EC 2.4.2.18). Catalysed by anthranilate phosphoribosyltransferase: AAV35_010110.
(3) N-(5-Phospho-D-ribosyl)anthranilate <=> 1-(2-Carboxyphenylamino)-1-deoxy-D-ribulose 5-phosphate (R03509, EC 5.3.1.24). Catalysed by phosphoribosylanthranilate isomerase: AAV35_010100.
(4) 1-(2-Carboxyphenylamino)-1-deoxy-D-ribulose 5-phosphate <=> Indoleglycerol phosphate. 1-(2-Carboxyphenylamino)-1-deoxy-D-ribulose 5-phosphate <=> Indoleglycerol phosphate + CO2 + H2O (R03508, EC 4.1.1.48). Catalysed by indole-3-glycerol phosphate synthase: AAV35_010105.
(5) Indoleglycerol phosphate <=> L-Tryptophan. L-Serine + Indoleglycerol phosphate <=> L-Tryptophan + D-Glyceraldehyde 3-phosphate + H2O (R02722, EC 4.2.1.20). Catalysed by tryptophan synthase alpha chain: AAV35_010090; tryptophan synthase beta chain: AAV35_010095.

[Ornithine-ammonia cycle (module M00978, partly present)]
(1) Ammonia <=> L-Glutamine. ATP + L-Glutamate + Ammonia <=> ADP + Orthophosphate + L-Glutamine (R00253, EC 6.3.1.2). Catalysed by glutamine synthetase: AAV35_006710.
(2) L-Glutamine <=> Carbamoyl phosphate. 2 ATP + L-Glutamine + HCO3- + H2O <=> 2 ADP + Orthophosphate + L-Glutamate + Carbamoyl phosphate (R00575, EC 6.3.5.5). Catalysed by carbamoyl-phosphate synthase large subunit: AAV35_001555, AAV35_002525, AAV35_007385; carbamoyl-phosphate synthase small subunit: AAV35_001550, AAV35_007390.
(3) Carbamoyl phosphate <=> L-Citrulline. Carbamoyl phosphate + L-Ornithine <=> Orthophosphate + L-Citrulline (R01398, EC 2.1.3.3). Catalysed by ornithine carbamoyltransferase: AAV35_001560.
(4) L-Citrulline <=> N-(L-Arginino)succinate. ATP + L-Citrulline + L-Aspartate <=> AMP + Diphosphate + N-(L-Arginino)succinate (R01954, EC 6.3.4.5). Catalysed by argininosuccinate synthase: AAV35_010070.
(5) N-(L-Arginino)succinate <=> L-Arginine. N-(L-Arginino)succinate <=> Fumarate + L-Arginine (R01086, EC 4.3.2.1). Catalysed by argininosuccinate lyase: AAV35_010065.
(6) L-Arginine <=> CO2 + Ammonia. Reaction R13308. No gene is listed for this step.

[Phenylalanine biosynthesis, chorismate => phenylpyruvate => phenylalanine (module M00024, partly present)]
(1) Chorismate <=> Prephenate (R01715, EC 5.4.99.5). Catalysed by chorismate mutase: AAV35_006145; chorismate mutase: AAV35_005090; 3-deoxy-7-phosphoheptulonate synthase / chorismate mutase: AAV35_004280.
(2) Prephenate <=> Phenylpyruvate. Prephenate <=> Phenylpyruvate + H2O + CO2 (R01373, EC 4.2.1.51). Catalysed by prephenate dehydratase: AAV35_005095.
(3) Phenylpyruvate <=> L-Phenylalanine. L-Phenylalanine + 2-Oxoglutarate <=> Phenylpyruvate + L-Glutamate (R00694, EC 2.6.1.1, 2.6.1.9). Catalysed by aspartate aminotransferase: AAV35_006245; histidinol-phosphate aminotransferase: AAV35_006150.

[Further reactions]
- trans,trans-Farnesyl diphosphate <=> Presqualene diphosphate. 2 trans,trans-Farnesyl diphosphate <=> Diphosphate + Presqualene diphosphate (R00702, EC 2.5.1.96). Catalysed by 4,4'-diapophytoene synthase: AAV35_007825.
- 3-Oxo-OPC8-CoA <=> OPC6-CoA. OPC6-CoA + Acetyl-CoA <=> CoA + 3-Oxo-OPC8-CoA (R07891, EC 2.3.1.16). Catalysed by acetyl-CoA acyltransferase: AAV35_003630, AAV35_012345.
- 3-Oxo-OPC6-CoA <=> OPC4-CoA. OPC4-CoA + Acetyl-CoA <=> CoA + 3-Oxo-OPC6-CoA (R07895, EC 2.3.1.16). Catalysed by acetyl-CoA acyltransferase: AAV35_003630, AAV35_012345.
- 3-Oxo-OPC4-CoA <=> (+)-7-Isojasmonic acid CoA. (+)-7-Isojasmonic acid CoA + Acetyl-CoA <=> CoA + 3-Oxo-OPC4-CoA (R07899, EC 2.3.1.16). Catalysed by acetyl-CoA acyltransferase: AAV35_003630, AAV35_012345.
- Acetyl-CoA <=> Acetoacetyl-CoA. 2 Acetyl-CoA <=> CoA + Acetoacetyl-CoA (R00238, EC 2.3.1.16, 2.3.1.9). Catalysed by acetyl-CoA C-acetyltransferase: AAV35_002145; acetyl-CoA acyltransferase: AAV35_003630, AAV35_012345.
- 2-Phosphoglycolate <=> Glycolate. 2-Phosphoglycolate + H2O <=> Glycolate + Orthophosphate (R01334, EC 3.1.3.18). Catalysed by phosphoglycolate phosphatase: AAV35_008510.
- Hydrogen peroxide <=> Oxygen. 2 Hydrogen peroxide <=> Oxygen + 2 H2O (R00009, EC 1.11.1.6). Catalysed by catalase: AAV35_009035, AAV35_012065.
- Glycine <=> L-Serine. 5,10-Methylenetetrahydrofolate + Glycine + H2O <=> Tetrahydrofolate + L-Serine (R00945, EC 2.1.2.1). Catalysed by glycine hydroxymethyltransferase: AAV35_002245.
- Hydroxypyruvate <=> D-Glycerate. D-Glycerate + NAD+ <=> Hydroxypyruvate + NADH + H+ (R01388, EC 1.1.1.26). Catalysed by glyoxylate reductase: AAV35_003815.
- Glycine <=> Ammonia. Glycine + Tetrahydrofolate + NAD+ <=> 5,10-Methylenetetrahydrofolate + Ammonia + CO2 + NADH + H+ (R01221, EC 1.4.1.27). Catalysed by glycine cleavage system P protein (glycine dehydrogenase) subunit 1: AAV35_005660; glycine cleavage system P protein (glycine dehydrogenase) subunit 2: AAV35_005665; dihydrolipoyl dehydrogenase: AAV35_005815, AAV35_007685; glycine cleavage system T protein (aminomethyltransferase): AAV35_005655; glycine cleavage system H protein: AAV35_003645.
- 2-Methoxy-6-all-trans-polyprenyl-1,4-benzoquinol <=> 5-Methoxy-2-methyl-3-(all-trans-polyprenyl)benzene-1,4-diol. S-Adenosyl-L-methionine + 2-Methoxy-6-all-trans-polyprenyl-1,4-benzoquinol <=> S-Adenosyl-L-homocysteine + 5-Methoxy-2-methyl-3-(all-trans-polyprenyl)benzene-1,4-diol (R09737, EC 2.1.1.201). Catalysed by demethylmenaquinone methyltransferase / 2-methoxy-6-polyprenyl-1,4-benzoquinol methylase: AAV35_006120.
- D-Fructose 6-phosphate <=> D-Mannose 6-phosphate. D-Mannose 6-phosphate <=> D-Fructose 6-phosphate (R00772, EC 5.3.1.8). Catalysed by mannose-6-phosphate isomerase: AAV35_003145.
- Anthraniloyl-CoA <=> 2-Methylquinolin-4-ol. Anthraniloyl-CoA + 2 Malonyl-CoA <=> 2-Methylquinolin-4-ol + 3 CO2 + 3 CoA (R12049, EC 2.3.1.-). Catalysed by acyl carrier protein: AAV35_007230.
- Indoleglycerol phosphate <=> Indole. Indoleglycerol phosphate <=> Indole + D-Glyceraldehyde 3-phosphate (R02340, EC 4.2.1.20). Catalysed by tryptophan synthase alpha chain: AAV35_010090; tryptophan synthase beta chain: AAV35_010095.
- L-Methionine <=> S-Adenosyl-L-methionine. Orthophosphate + Diphosphate + S-Adenosyl-L-methionine <=> ATP + L-Methionine + H2O (R00177, EC 2.5.1.6). Catalysed by S-adenosylmethionine synthetase: AAV35_004100.
- 2-[(L-Alanin-3-ylcarbamoyl)methyl]-2-hydroxybutanedioate <=> 2-[(2-Aminoethylcarbamoyl)methyl]-2-hydroxybutanedioate. 2-[(L-Alanin-3-ylcarbamoyl)methyl]-2-hydroxybutanedioate <=> 2-[(2-Aminoethylcarbamoyl)methyl]-2-hydroxybutanedioate + CO2 (R12309, EC 4.1.1.117). Catalysed by 2-[(L-alanin-3-ylcarbamoyl)methyl]-2-hydroxybutanedioate decarboxylase: AAV35_000870.
- L-Serine <=> O-Acetyl-L-serine. L-Serine + Acetyl-CoA <=> O-Acetyl-L-serine + CoA (R00586, EC 2.3.1.30). Catalysed by serine O-acetyltransferase: AAV35_013185.
- 2-Dehydropantoate <=> (R)-Pantoate. (R)-Pantoate + NADP+ <=> 2-Dehydropantoate + NADPH + H+ (R02472, EC 1.1.1.169). Catalysed by 2-dehydropantoate 2-reductase: AAV35_010260.
- Fe-coproporphyrin III <=> Heme. Fe-coproporphyrin III + 2 Hydrogen peroxide <=> Heme + 2 CO2 + 4 H2O (R11522, EC 1.3.98.5). Catalysed by hydrogen peroxide-dependent heme synthase: AAV35_002085.
- D-Ornithine + Citrate <=> N5-Citryl-D-ornithine. D-Ornithine + Citrate + ATP <=> N5-Citryl-D-ornithine + AMP + Diphosphate (R12353, EC 6.3.2.58). Catalysed by D-ornithine---citrate ligase: AAV35_000865.
- L-Arogenate <=> L-Phenylalanine. L-Arogenate <=> L-Phenylalanine + H2O + CO2 (R00691, EC 4.2.1.51). Catalysed by prephenate dehydratase: AAV35_005095.
- Cadaverine => N-Hydroxycadaverine. Cadaverine + FADH2 + Oxygen <=> N-Hydroxycadaverine + FAD + H2O (R13598, EC 1.14.13.-). Catalysed by putrescine/cadaverine/1,3-diaminopropane N-hydroxylase: AAV35_001545, AAV35_013590.
- Presqualene diphosphate <=> 4,4'-Diapophytoene. Presqualene diphosphate <=> 4,4'-Diapophytoene + Diphosphate (R09793, EC 2.5.1.96). Catalysed by 4,4'-diapophytoene synthase: AAV35_007825.
- trans,trans-Farnesyl diphosphate <=> di-trans,poly-cis-Undecaprenyl diphosphate. trans,trans-Farnesyl diphosphate + 8 Isopentenyl diphosphate <=> di-trans,poly-cis-Undecaprenyl diphosphate + 8 Diphosphate (R06447, EC 2.5.1.31). Catalysed by undecaprenyl diphosphate synthase: AAV35_006940.
- trans,trans-Farnesyl diphosphate <=> all-trans-Heptaprenyl diphosphate. trans,trans-Farnesyl diphosphate + 4 Isopentenyl diphosphate <=> all-trans-Heptaprenyl diphosphate + 4 Diphosphate (R09247, EC 2.5.1.30). Catalysed by heptaprenyl diphosphate synthase component 1: AAV35_14170; heptaprenyl diphosphate synthase component 2: AAV35_006125.
- Acyl-carrier protein + Malonyl-CoA <=> Malonyl-[acyl-carrier protein]. Malonyl-CoA + Acyl-carrier protein <=> CoA + Malonyl-[acyl-carrier protein] (R01626, EC 2.3.1.39). Catalysed by [acyl-carrier-protein] S-malonyltransferase: AAV35_007240.
- Acetyl-CoA <=> Malonyl-CoA. ATP + Acetyl-CoA + HCO3- <=> ADP + Orthophosphate + Malonyl-CoA (R00742, EC 6.4.1.2). Catalysed by acetyl-CoA carboxylase, biotin carboxylase subunit: AAV35_005705, AAV35_008580; acetyl-CoA carboxylase carboxyl transferase subunit alpha: AAV35_004655; acetyl-CoA carboxylase carboxyl transferase subunit beta: AAV35_004650; acetyl-CoA carboxylase biotin carboxyl carrier protein: AAV35_005700, AAV35_008575.
- Acetaldehyde <=> Acetate. Acetaldehyde + NAD+ + H2O <=> Acetate + NADH + H+ (R00710, EC 1.2.1.3). Catalysed by aldehyde dehydrogenase (NAD+): AAV35_005870, AAV35_010790.
- Acetate <=> Acetyl-CoA. ATP + Acetate + CoA <=> AMP + Diphosphate + Acetyl-CoA (R00235, EC 6.2.1.1). Catalysed by acetyl-CoA synthetase: AAV35_008545, AAV35_010170, AAV35_013595.
- Propanoyl-CoA + Acetyl-CoA <=> 2-Methylacetoacetyl-CoA. Propanoyl-CoA + Acetyl-CoA <=> CoA + 2-Methylacetoacetyl-CoA (R00927, EC 2.3.1.16). Catalysed by acetyl-CoA acyltransferase: AAV35_003630, AAV35_012345.
- Acetaldehyde <=> Acetate. Acetaldehyde + NADP+ + H2O <=> Acetate + NADPH + H+ (R00711, EC 1.2.1.-). Catalysed by aldehyde dehydrogenase: AAV35_001595.
